Water-water cycle in an organism or community that the file does not name (part 31 of 206)
Subsystem of Model Exported from COBRA Toolbox (emilpaulitz/PCM), a genome-scale metabolic model of an organism or community that the file does not name. It holds 4779 reactions and 70 genes.

725. photosystem II, EC 1.10.3.9
   2 H2O, water [chloroplast] + 4 H+, proton [chloroplast] + 4 Photon [chloroplast] + 2 Plastoquinone-9 [chloroplast] + 0.00847227 prot_G00024 [chloroplast] + 0.00585607 prot_G00137 [chloroplast] + 0.00852701 prot_G00232 [chloroplast] + 0.0043989 prot_G00284 [chloroplast] + 0.00411388 prot_G00503 [chloroplast] + 0.00354605 prot_G00579 [chloroplast] + 0.00334461 prot_G00816 [chloroplast] + 0.00747528 prot_G01199 [chloroplast] + 0.0106338 prot_G01365 [chloroplast] + 0.0106965 prot_G01588 [chloroplast] + 0.0266649 prot_G01619 [chloroplast] + 0.0170967 prot_G01717 [chloroplast] + 0.0033811 prot_G01765 [chloroplast] + 0.0144323 prot_P56761 [chloroplast] + 0.00342562 prot_P56779 [chloroplast] + 0.00150243 prot_P56781 [chloroplast] + 0.0025454 prot_P56782 [chloroplast] + 0.00239724 prot_P56790 [chloroplast] + 0.00163125 prot_P60129 [chloroplast] + 0.00139477 prot_P61839 [chloroplast] + 0.00161446 prot_P62095 [chloroplast] + 0.00152104 prot_P62100 [chloroplast] + 0.00138054 prot_P62109 [chloroplast] + 0.00172321 prot_P62113 [chloroplast] => O2, oxygen [chloroplast] + 4 H+, proton [thylakoidLumen] + 2 Plastoquinol-9 [chloroplast]
   Genes: ATTanz_1_CG10360 and ATTanz_1_CG10500 and ATTanz_1_CG11150 and ATTanz_1_CG11360 and ATTanz_1_1G15490 and ATTanz_1_1G42390 and ATTanz_1_1G59910 and ATTanz_1_1G70640 and ATTanz_1_2G14190 and ATTanz_1_2G29960 and ATTanz_1_3G30260 and ATTanz_1_4G14150 and ATTanz_1_5G66040 and AtCg00070 and AtCg00080 and AtCg00220 and AtCg00270 and AtCg00300 and AtCg00550 and AtCg00560 and AtCg00570 and AtCg00580 and AtCg00690 and AtCg00700

726. photosystem II, EC 1.10.3.9
   2 H2O, water [chloroplast] + 4 H+, proton [chloroplast] + 4 Photon [chloroplast] + 2 Plastoquinone-9 [chloroplast] + 0.00847227 prot_G00024 [chloroplast] + 0.00585607 prot_G00137 [chloroplast] + 0.00852701 prot_G00232 [chloroplast] + 0.0043989 prot_G00284 [chloroplast] + 0.00411388 prot_G00503 [chloroplast] + 0.00354605 prot_G00579 [chloroplast] + 0.00334461 prot_G00816 [chloroplast] + 0.00747528 prot_G01199 [chloroplast] + 0.0106338 prot_G01365 [chloroplast] + 0.0118793 prot_G01575 [chloroplast] + 0.0033811 prot_G01684 [chloroplast] + 0.0266649 prot_G01698 [chloroplast] + 0.0170967 prot_G01717 [chloroplast] + 0.0144323 prot_P56761 [chloroplast] + 0.00342562 prot_P56779 [chloroplast] + 0.00150243 prot_P56781 [chloroplast] + 0.0025454 prot_P56782 [chloroplast] + 0.00239724 prot_P56790 [chloroplast] + 0.00163125 prot_P60129 [chloroplast] + 0.00139477 prot_P61839 [chloroplast] + 0.00161446 prot_P62095 [chloroplast] + 0.00152104 prot_P62100 [chloroplast] + 0.00138054 prot_P62109 [chloroplast] + 0.00172321 prot_P62113 [chloroplast] => O2, oxygen [chloroplast] + 4 H+, proton [thylakoidLumen] + 2 Plastoquinol-9 [chloroplast]
   Genes: ATTanz_1_CG10110 and ATTanz_1_CG10540 and ATTanz_1_CG11150 and ATTanz_1_CG11570 and ATTanz_1_1G15490 and ATTanz_1_1G42390 and ATTanz_1_1G59910 and ATTanz_1_1G70640 and ATTanz_1_2G14190 and ATTanz_1_2G29960 and ATTanz_1_3G30260 and ATTanz_1_4G14150 and ATTanz_1_5G66040 and AtCg00070 and AtCg00080 and AtCg00220 and AtCg00270 and AtCg00300 and AtCg00550 and AtCg00560 and AtCg00570 and AtCg00580 and AtCg00690 and AtCg00700

727. photosystem II, EC 1.10.3.9
   2 H2O, water [chloroplast] + 4 H+, proton [chloroplast] + 4 Photon [chloroplast] + 2 Plastoquinone-9 [chloroplast] + 0.00847227 prot_G00024 [chloroplast] + 0.00585607 prot_G00137 [chloroplast] + 0.00852701 prot_G00232 [chloroplast] + 0.0043989 prot_G00284 [chloroplast] + 0.00411388 prot_G00503 [chloroplast] + 0.00354605 prot_G00579 [chloroplast] + 0.00334461 prot_G00816 [chloroplast] + 0.00747528 prot_G01199 [chloroplast] + 0.0106338 prot_G01365 [chloroplast] + 0.0106965 prot_G01588 [chloroplast] + 0.0170967 prot_G01673 [chloroplast] + 0.0266649 prot_G01696 [chloroplast] + 0.0033811 prot_G01740 [chloroplast] + 0.0144323 prot_P56761 [chloroplast] + 0.00342562 prot_P56779 [chloroplast] + 0.00150243 prot_P56781 [chloroplast] + 0.0025454 prot_P56782 [chloroplast] + 0.00239724 prot_P56790 [chloroplast] + 0.00163125 prot_P60129 [chloroplast] + 0.00139477 prot_P61839 [chloroplast] + 0.00161446 prot_P62095 [chloroplast] + 0.00152104 prot_P62100 [chloroplast] + 0.00138054 prot_P62109 [chloroplast] + 0.00172321 prot_P62113 [chloroplast] => O2, oxygen [chloroplast] + 4 H+, proton [thylakoidLumen] + 2 Plastoquinol-9 [chloroplast]
   Genes: ATTanz_1_CG10360 and ATTanz_1_CG10590 and ATTanz_1_CG11160 and ATTanz_1_CG11250 and ATTanz_1_1G15490 and ATTanz_1_1G42390 and ATTanz_1_1G59910 and ATTanz_1_1G70640 and ATTanz_1_2G14190 and ATTanz_1_2G29960 and ATTanz_1_3G30260 and ATTanz_1_4G14150 and ATTanz_1_5G66040 and AtCg00070 and AtCg00080 and AtCg00220 and AtCg00270 and AtCg00300 and AtCg00550 and AtCg00560 and AtCg00570 and AtCg00580 and AtCg00690 and AtCg00700

728. photosystem II, EC 1.10.3.9
   2 H2O, water [chloroplast] + 4 H+, proton [chloroplast] + 4 Photon [chloroplast] + 2 Plastoquinone-9 [chloroplast] + 0.00847227 prot_G00024 [chloroplast] + 0.00585607 prot_G00137 [chloroplast] + 0.00852701 prot_G00232 [chloroplast] + 0.0043989 prot_G00284 [chloroplast] + 0.00411388 prot_G00503 [chloroplast] + 0.00354605 prot_G00579 [chloroplast] + 0.00334461 prot_G00816 [chloroplast] + 0.00747528 prot_G01199 [chloroplast] + 0.0106338 prot_G01365 [chloroplast] + 0.0106965 prot_G01588 [chloroplast] + 0.0033811 prot_G01664 [chloroplast] + 0.0266649 prot_G01696 [chloroplast] + 0.0170967 prot_G01717 [chloroplast] + 0.0144323 prot_P56761 [chloroplast] + 0.00342562 prot_P56779 [chloroplast] + 0.00150243 prot_P56781 [chloroplast] + 0.0025454 prot_P56782 [chloroplast] + 0.00239724 prot_P56790 [chloroplast] + 0.00163125 prot_P60129 [chloroplast] + 0.00139477 prot_P61839 [chloroplast] + 0.00161446 prot_P62095 [chloroplast] + 0.00152104 prot_P62100 [chloroplast] + 0.00138054 prot_P62109 [chloroplast] + 0.00172321 prot_P62113 [chloroplast] => O2, oxygen [chloroplast] + 4 H+, proton [thylakoidLumen] + 2 Plastoquinol-9 [chloroplast]
   Genes: ATTanz_1_CG10360 and ATTanz_1_CG10590 and ATTanz_1_CG11150 and ATTanz_1_CG11260 and ATTanz_1_1G15490 and ATTanz_1_1G42390 and ATTanz_1_1G59910 and ATTanz_1_1G70640 and ATTanz_1_2G14190 and ATTanz_1_2G29960 and ATTanz_1_3G30260 and ATTanz_1_4G14150 and ATTanz_1_5G66040 and AtCg00070 and AtCg00080 and AtCg00220 and AtCg00270 and AtCg00300 and AtCg00550 and AtCg00560 and AtCg00570 and AtCg00580 and AtCg00690 and AtCg00700

729. photosystem II, EC 1.10.3.9
   2 H2O, water [chloroplast] + 4 H+, proton [chloroplast] + 4 Photon [chloroplast] + 2 Plastoquinone-9 [chloroplast] + 0.00847227 prot_G00024 [chloroplast] + 0.00585607 prot_G00137 [chloroplast] + 0.00852701 prot_G00232 [chloroplast] + 0.0043989 prot_G00284 [chloroplast] + 0.00411388 prot_G00503 [chloroplast] + 0.00354605 prot_G00579 [chloroplast] + 0.00334461 prot_G00816 [chloroplast] + 0.00747528 prot_G01199 [chloroplast] + 0.0106338 prot_G01365 [chloroplast] + 0.0106965 prot_G01588 [chloroplast] + 0.0266649 prot_G01619 [chloroplast] + 0.0170967 prot_G01639 [chloroplast] + 0.0033811 prot_G01684 [chloroplast] + 0.0144323 prot_P56761 [chloroplast] + 0.00342562 prot_P56779 [chloroplast] + 0.00150243 prot_P56781 [chloroplast] + 0.0025454 prot_P56782 [chloroplast] + 0.00239724 prot_P56790 [chloroplast] + 0.00163125 prot_P60129 [chloroplast] + 0.00139477 prot_P61839 [chloroplast] + 0.00161446 prot_P62095 [chloroplast] + 0.00152104 prot_P62100 [chloroplast] + 0.00138054 prot_P62109 [chloroplast] + 0.00172321 prot_P62113 [chloroplast] => O2, oxygen [chloroplast] + 4 H+, proton [thylakoidLumen] + 2 Plastoquinol-9 [chloroplast]
   Genes: ATTanz_1_CG10360 and ATTanz_1_CG10500 and ATTanz_1_CG10930 and ATTanz_1_CG11570 and ATTanz_1_1G15490 and ATTanz_1_1G42390 and ATTanz_1_1G59910 and ATTanz_1_1G70640 and ATTanz_1_2G14190 and ATTanz_1_2G29960 and ATTanz_1_3G30260 and ATTanz_1_4G14150 and ATTanz_1_5G66040 and AtCg00070 and AtCg00080 and AtCg00220 and AtCg00270 and AtCg00300 and AtCg00550 and AtCg00560 and AtCg00570 and AtCg00580 and AtCg00690 and AtCg00700

730. photosystem II, EC 1.10.3.9
   2 H2O, water [chloroplast] + 4 H+, proton [chloroplast] + 4 Photon [chloroplast] + 2 Plastoquinone-9 [chloroplast] + 0.00847227 prot_G00024 [chloroplast] + 0.00585607 prot_G00137 [chloroplast] + 0.00852701 prot_G00232 [chloroplast] + 0.0043989 prot_G00284 [chloroplast] + 0.00411388 prot_G00503 [chloroplast] + 0.00354605 prot_G00579 [chloroplast] + 0.00334461 prot_G00816 [chloroplast] + 0.00747528 prot_G01199 [chloroplast] + 0.0106338 prot_G01365 [chloroplast] + 0.0118793 prot_G01575 [chloroplast] + 0.0266649 prot_G01698 [chloroplast] + 0.0033811 prot_G01765 [chloroplast] + 0.0167511 prot_G01767 [chloroplast] + 0.0144323 prot_P56761 [chloroplast] + 0.00342562 prot_P56779 [chloroplast] + 0.00150243 prot_P56781 [chloroplast] + 0.0025454 prot_P56782 [chloroplast] + 0.00239724 prot_P56790 [chloroplast] + 0.00163125 prot_P60129 [chloroplast] + 0.00139477 prot_P61839 [chloroplast] + 0.00161446 prot_P62095 [chloroplast] + 0.00152104 prot_P62100 [chloroplast] + 0.00138054 prot_P62109 [chloroplast] + 0.00172321 prot_P62113 [chloroplast] => O2, oxygen [chloroplast] + 4 H+, proton [thylakoidLumen] + 2 Plastoquinol-9 [chloroplast]
   Genes: ATTanz_1_CG10110 and ATTanz_1_CG10540 and ATTanz_1_CG11350 and ATTanz_1_CG11360 and ATTanz_1_1G15490 and ATTanz_1_1G42390 and ATTanz_1_1G59910 and ATTanz_1_1G70640 and ATTanz_1_2G14190 and ATTanz_1_2G29960 and ATTanz_1_3G30260 and ATTanz_1_4G14150 and ATTanz_1_5G66040 and AtCg00070 and AtCg00080 and AtCg00220 and AtCg00270 and AtCg00300 and AtCg00550 and AtCg00560 and AtCg00570 and AtCg00580 and AtCg00690 and AtCg00700

731. photosystem II, EC 1.10.3.9
   2 H2O, water [chloroplast] + 4 H+, proton [chloroplast] + 4 Photon [chloroplast] + 2 Plastoquinone-9 [chloroplast] + 0.00847227 prot_G00024 [chloroplast] + 0.00585607 prot_G00137 [chloroplast] + 0.00852701 prot_G00232 [chloroplast] + 0.0043989 prot_G00284 [chloroplast] + 0.00411388 prot_G00503 [chloroplast] + 0.00354605 prot_G00579 [chloroplast] + 0.00334461 prot_G00816 [chloroplast] + 0.00747528 prot_G01199 [chloroplast] + 0.0106338 prot_G01365 [chloroplast] + 0.0118793 prot_G01575 [chloroplast] + 0.0033811 prot_G01664 [chloroplast] + 0.0266649 prot_G01698 [chloroplast] + 0.0170967 prot_G01731 [chloroplast] + 0.0144323 prot_P56761 [chloroplast] + 0.00342562 prot_P56779 [chloroplast] + 0.00150243 prot_P56781 [chloroplast] + 0.0025454 prot_P56782 [chloroplast] + 0.00239724 prot_P56790 [chloroplast] + 0.00163125 prot_P60129 [chloroplast] + 0.00139477 prot_P61839 [chloroplast] + 0.00161446 prot_P62095 [chloroplast] + 0.00152104 prot_P62100 [chloroplast] + 0.00138054 prot_P62109 [chloroplast] + 0.00172321 prot_P62113 [chloroplast] => O2, oxygen [chloroplast] + 4 H+, proton [thylakoidLumen] + 2 Plastoquinol-9 [chloroplast]
   Genes: ATTanz_1_CG10110 and ATTanz_1_CG10540 and ATTanz_1_CG11260 and ATTanz_1_CG11450 and ATTanz_1_1G15490 and ATTanz_1_1G42390 and ATTanz_1_1G59910 and ATTanz_1_1G70640 and ATTanz_1_2G14190 and ATTanz_1_2G29960 and ATTanz_1_3G30260 and ATTanz_1_4G14150 and ATTanz_1_5G66040 and AtCg00070 and AtCg00080 and AtCg00220 and AtCg00270 and AtCg00300 and AtCg00550 and AtCg00560 and AtCg00570 and AtCg00580 and AtCg00690 and AtCg00700

732. photosystem II, EC 1.10.3.9
   2 H2O, water [chloroplast] + 4 H+, proton [chloroplast] + 4 Photon [chloroplast] + 2 Plastoquinone-9 [chloroplast] + 0.00847227 prot_G00024 [chloroplast] + 0.00585607 prot_G00137 [chloroplast] + 0.00852701 prot_G00232 [chloroplast] + 0.0043989 prot_G00284 [chloroplast] + 0.00411388 prot_G00503 [chloroplast] + 0.00354605 prot_G00579 [chloroplast] + 0.00334461 prot_G00816 [chloroplast] + 0.00747528 prot_G01199 [chloroplast] + 0.0106338 prot_G01365 [chloroplast] + 0.0118793 prot_G01575 [chloroplast] + 0.0170967 prot_G01673 [chloroplast] + 0.0266649 prot_G01698 [chloroplast] + 0.0033811 prot_G01722 [chloroplast] + 0.0144323 prot_P56761 [chloroplast] + 0.00342562 prot_P56779 [chloroplast] + 0.00150243 prot_P56781 [chloroplast] + 0.0025454 prot_P56782 [chloroplast] + 0.00239724 prot_P56790 [chloroplast] + 0.00163125 prot_P60129 [chloroplast] + 0.00139477 prot_P61839 [chloroplast] + 0.00161446 prot_P62095 [chloroplast] + 0.00152104 prot_P62100 [chloroplast] + 0.00138054 prot_P62109 [chloroplast] + 0.00172321 prot_P62113 [chloroplast] => O2, oxygen [chloroplast] + 4 H+, proton [thylakoidLumen] + 2 Plastoquinol-9 [chloroplast]
   Genes: ATTanz_1_CG10110 and ATTanz_1_CG10540 and ATTanz_1_CG11250 and ATTanz_1_CG11460 and ATTanz_1_1G15490 and ATTanz_1_1G42390 and ATTanz_1_1G59910 and ATTanz_1_1G70640 and ATTanz_1_2G14190 and ATTanz_1_2G29960 and ATTanz_1_3G30260 and ATTanz_1_4G14150 and ATTanz_1_5G66040 and AtCg00070 and AtCg00080 and AtCg00220 and AtCg00270 and AtCg00300 and AtCg00550 and AtCg00560 and AtCg00570 and AtCg00580 and AtCg00690 and AtCg00700

733. photosystem II, EC 1.10.3.9
   2 H2O, water [chloroplast] + 4 H+, proton [chloroplast] + 4 Photon [chloroplast] + 2 Plastoquinone-9 [chloroplast] + 0.00847227 prot_G00024 [chloroplast] + 0.00585607 prot_G00137 [chloroplast] + 0.00852701 prot_G00232 [chloroplast] + 0.0043989 prot_G00284 [chloroplast] + 0.00411388 prot_G00503 [chloroplast] + 0.00354605 prot_G00579 [chloroplast] + 0.00334461 prot_G00816 [chloroplast] + 0.00747528 prot_G01199 [chloroplast] + 0.0106338 prot_G01365 [chloroplast] + 0.0118793 prot_G01575 [chloroplast] + 0.0170967 prot_G01673 [chloroplast] + 0.0033811 prot_G01684 [chloroplast] + 0.014829 prot_G01779 [chloroplast] + 0.0144323 prot_P56761 [chloroplast] + 0.00342562 prot_P56779 [chloroplast] + 0.00150243 prot_P56781 [chloroplast] + 0.0025454 prot_P56782 [chloroplast] + 0.00239724 prot_P56790 [chloroplast] + 0.00163125 prot_P60129 [chloroplast] + 0.00139477 prot_P61839 [chloroplast] + 0.00161446 prot_P62095 [chloroplast] + 0.00152104 prot_P62100 [chloroplast] + 0.00138054 prot_P62109 [chloroplast] + 0.00172321 prot_P62113 [chloroplast] => O2, oxygen [chloroplast] + 4 H+, proton [thylakoidLumen] + 2 Plastoquinol-9 [chloroplast]
   Genes: ATTanz_1_CG10110 and ATTanz_1_CG10430 and ATTanz_1_CG11250 and ATTanz_1_CG11570 and ATTanz_1_1G15490 and ATTanz_1_1G42390 and ATTanz_1_1G59910 and ATTanz_1_1G70640 and ATTanz_1_2G14190 and ATTanz_1_2G29960 and ATTanz_1_3G30260 and ATTanz_1_4G14150 and ATTanz_1_5G66040 and AtCg00070 and AtCg00080 and AtCg00220 and AtCg00270 and AtCg00300 and AtCg00550 and AtCg00560 and AtCg00570 and AtCg00580 and AtCg00690 and AtCg00700

734. photosystem II, EC 1.10.3.9
   2 H2O, water [chloroplast] + 4 H+, proton [chloroplast] + 4 Photon [chloroplast] + 2 Plastoquinone-9 [chloroplast] + 0.00847227 prot_G00024 [chloroplast] + 0.00585607 prot_G00137 [chloroplast] + 0.00852701 prot_G00232 [chloroplast] + 0.0043989 prot_G00284 [chloroplast] + 0.00411388 prot_G00503 [chloroplast] + 0.00354605 prot_G00579 [chloroplast] + 0.00334461 prot_G00816 [chloroplast] + 0.00721216 prot_G01079 [chloroplast] + 0.0106338 prot_G01365 [chloroplast] + 0.0033811 prot_G01684 [chloroplast] + 0.0118793 prot_G01761 [chloroplast] + 0.0167511 prot_G01767 [chloroplast] + 0.014829 prot_G01779 [chloroplast] + 0.0144323 prot_P56761 [chloroplast] + 0.00342562 prot_P56779 [chloroplast] + 0.00150243 prot_P56781 [chloroplast] + 0.0025454 prot_P56782 [chloroplast] + 0.00239724 prot_P56790 [chloroplast] + 0.00163125 prot_P60129 [chloroplast] + 0.00139477 prot_P61839 [chloroplast] + 0.00161446 prot_P62095 [chloroplast] + 0.00152104 prot_P62100 [chloroplast] + 0.00138054 prot_P62109 [chloroplast] + 0.00172321 prot_P62113 [chloroplast] => O2, oxygen [chloroplast] + 4 H+, proton [thylakoidLumen] + 2 Plastoquinol-9 [chloroplast]
   Genes: ATTanz_1_CG10430 and ATTanz_1_CG11350 and ATTanz_1_CG11570 and ATTanz_1_CG12230 and ATTanz_1_1G15490 and ATTanz_1_1G42390 and ATTanz_1_1G59910 and ATTanz_1_1G70640 and ATTanz_1_2G14190 and ATTanz_1_2G29960 and ATTanz_1_3G30260 and ATTanz_1_4G28350 and ATTanz_1_5G66040 and AtCg00070 and AtCg00080 and AtCg00220 and AtCg00270 and AtCg00300 and AtCg00550 and AtCg00560 and AtCg00570 and AtCg00580 and AtCg00690 and AtCg00700

735. photosystem II, EC 1.10.3.9
   2 H2O, water [chloroplast] + 4 H+, proton [chloroplast] + 4 Photon [chloroplast] + 2 Plastoquinone-9 [chloroplast] + 0.00847227 prot_G00024 [chloroplast] + 0.00585607 prot_G00137 [chloroplast] + 0.00852701 prot_G00232 [chloroplast] + 0.0043989 prot_G00284 [chloroplast] + 0.00411388 prot_G00503 [chloroplast] + 0.00354605 prot_G00579 [chloroplast] + 0.00334461 prot_G00816 [chloroplast] + 0.00721216 prot_G01079 [chloroplast] + 0.0106338 prot_G01365 [chloroplast] + 0.0033811 prot_G01568 [chloroplast] + 0.0266649 prot_G01619 [chloroplast] + 0.0170967 prot_G01717 [chloroplast] + 0.0118793 prot_G01761 [chloroplast] + 0.0144323 prot_P56761 [chloroplast] + 0.00342562 prot_P56779 [chloroplast] + 0.00150243 prot_P56781 [chloroplast] + 0.0025454 prot_P56782 [chloroplast] + 0.00239724 prot_P56790 [chloroplast] + 0.00163125 prot_P60129 [chloroplast] + 0.00139477 prot_P61839 [chloroplast] + 0.00161446 prot_P62095 [chloroplast] + 0.00152104 prot_P62100 [chloroplast] + 0.00138054 prot_P62109 [chloroplast] + 0.00172321 prot_P62113 [chloroplast] => O2, oxygen [chloroplast] + 4 H+, proton [thylakoidLumen] + 2 Plastoquinol-9 [chloroplast]
   Genes: ATTanz_1_CG10500 and ATTanz_1_CG10940 and ATTanz_1_CG11150 and ATTanz_1_CG12230 and ATTanz_1_1G15490 and ATTanz_1_1G42390 and ATTanz_1_1G59910 and ATTanz_1_1G70640 and ATTanz_1_2G14190 and ATTanz_1_2G29960 and ATTanz_1_3G30260 and ATTanz_1_4G28350 and ATTanz_1_5G66040 and AtCg00070 and AtCg00080 and AtCg00220 and AtCg00270 and AtCg00300 and AtCg00550 and AtCg00560 and AtCg00570 and AtCg00580 and AtCg00690 and AtCg00700

736. photosystem II, EC 1.10.3.9
   2 H2O, water [chloroplast] + 4 H+, proton [chloroplast] + 4 Photon [chloroplast] + 2 Plastoquinone-9 [chloroplast] + 0.00847227 prot_G00024 [chloroplast] + 0.00585607 prot_G00137 [chloroplast] + 0.00852701 prot_G00232 [chloroplast] + 0.0043989 prot_G00284 [chloroplast] + 0.00411388 prot_G00503 [chloroplast] + 0.00354605 prot_G00579 [chloroplast] + 0.00334461 prot_G00816 [chloroplast] + 0.00747528 prot_G01199 [chloroplast] + 0.0106338 prot_G01365 [chloroplast] + 0.0266649 prot_G01619 [chloroplast] + 0.0170967 prot_G01673 [chloroplast] + 0.0033811 prot_G01684 [chloroplast] + 0.0118793 prot_G01726 [chloroplast] + 0.0144323 prot_P56761 [chloroplast] + 0.00342562 prot_P56779 [chloroplast] + 0.00150243 prot_P56781 [chloroplast] + 0.0025454 prot_P56782 [chloroplast] + 0.00239724 prot_P56790 [chloroplast] + 0.00163125 prot_P60129 [chloroplast] + 0.00139477 prot_P61839 [chloroplast] + 0.00161446 prot_P62095 [chloroplast] + 0.00152104 prot_P62100 [chloroplast] + 0.00138054 prot_P62109 [chloroplast] + 0.00172321 prot_P62113 [chloroplast] => O2, oxygen [chloroplast] + 4 H+, proton [thylakoidLumen] + 2 Plastoquinol-9 [chloroplast]
   Genes: ATTanz_1_CG10040 and ATTanz_1_CG10500 and ATTanz_1_CG11250 and ATTanz_1_CG11570 and ATTanz_1_1G15490 and ATTanz_1_1G42390 and ATTanz_1_1G59910 and ATTanz_1_1G70640 and ATTanz_1_2G14190 and ATTanz_1_2G29960 and ATTanz_1_3G30260 and ATTanz_1_4G14150 and ATTanz_1_5G66040 and AtCg00070 and AtCg00080 and AtCg00220 and AtCg00270 and AtCg00300 and AtCg00550 and AtCg00560 and AtCg00570 and AtCg00580 and AtCg00690 and AtCg00700

737. photosystem II, EC 1.10.3.9
   2 H2O, water [chloroplast] + 4 H+, proton [chloroplast] + 4 Photon [chloroplast] + 2 Plastoquinone-9 [chloroplast] + 0.00847227 prot_G00024 [chloroplast] + 0.00585607 prot_G00137 [chloroplast] + 0.00852701 prot_G00232 [chloroplast] + 0.0043989 prot_G00284 [chloroplast] + 0.00411388 prot_G00503 [chloroplast] + 0.00354605 prot_G00579 [chloroplast] + 0.00334461 prot_G00816 [chloroplast] + 0.00747528 prot_G01199 [chloroplast] + 0.0106338 prot_G01365 [chloroplast] + 0.0106965 prot_G01588 [chloroplast] + 0.0266649 prot_G01619 [chloroplast] + 0.0033811 prot_G01636 [chloroplast] + 0.0170967 prot_G01731 [chloroplast] + 0.0144323 prot_P56761 [chloroplast] + 0.00342562 prot_P56779 [chloroplast] + 0.00150243 prot_P56781 [chloroplast] + 0.0025454 prot_P56782 [chloroplast] + 0.00239724 prot_P56790 [chloroplast] + 0.00163125 prot_P60129 [chloroplast] + 0.00139477 prot_P61839 [chloroplast] + 0.00161446 prot_P62095 [chloroplast] + 0.00152104 prot_P62100 [chloroplast] + 0.00138054 prot_P62109 [chloroplast] + 0.00172321 prot_P62113 [chloroplast] => O2, oxygen [chloroplast] + 4 H+, proton [thylakoidLumen] + 2 Plastoquinol-9 [chloroplast]
   Genes: ATTanz_1_CG10360 and ATTanz_1_CG10500 and ATTanz_1_CG11040 and ATTanz_1_CG11450 and ATTanz_1_1G15490 and ATTanz_1_1G42390 and ATTanz_1_1G59910 and ATTanz_1_1G70640 and ATTanz_1_2G14190 and ATTanz_1_2G29960 and ATTanz_1_3G30260 and ATTanz_1_4G14150 and ATTanz_1_5G66040 and AtCg00070 and AtCg00080 and AtCg00220 and AtCg00270 and AtCg00300 and AtCg00550 and AtCg00560 and AtCg00570 and AtCg00580 and AtCg00690 and AtCg00700

738. photosystem II, EC 1.10.3.9
   2 H2O, water [chloroplast] + 4 H+, proton [chloroplast] + 4 Photon [chloroplast] + 2 Plastoquinone-9 [chloroplast] + 0.00847227 prot_G00024 [chloroplast] + 0.00585607 prot_G00137 [chloroplast] + 0.00852701 prot_G00232 [chloroplast] + 0.0043989 prot_G00284 [chloroplast] + 0.00411388 prot_G00503 [chloroplast] + 0.00354605 prot_G00579 [chloroplast] + 0.00334461 prot_G00816 [chloroplast] + 0.00747528 prot_G01199 [chloroplast] + 0.0106338 prot_G01365 [chloroplast] + 0.0106965 prot_G01588 [chloroplast] + 0.0170967 prot_G01601 [chloroplast] + 0.0266649 prot_G01619 [chloroplast] + 0.0033811 prot_G01722 [chloroplast] + 0.0144323 prot_P56761 [chloroplast] + 0.00342562 prot_P56779 [chloroplast] + 0.00150243 prot_P56781 [chloroplast] + 0.0025454 prot_P56782 [chloroplast] + 0.00239724 prot_P56790 [chloroplast] + 0.00163125 prot_P60129 [chloroplast] + 0.00139477 prot_P61839 [chloroplast] + 0.00161446 prot_P62095 [chloroplast] + 0.00152104 prot_P62100 [chloroplast] + 0.00138054 prot_P62109 [chloroplast] + 0.00172321 prot_P62113 [chloroplast] => O2, oxygen [chloroplast] + 4 H+, proton [thylakoidLumen] + 2 Plastoquinol-9 [chloroplast]
   Genes: ATTanz_1_CG10360 and ATTanz_1_CG10500 and ATTanz_1_CG11030 and ATTanz_1_CG11460 and ATTanz_1_1G15490 and ATTanz_1_1G42390 and ATTanz_1_1G59910 and ATTanz_1_1G70640 and ATTanz_1_2G14190 and ATTanz_1_2G29960 and ATTanz_1_3G30260 and ATTanz_1_4G14150 and ATTanz_1_5G66040 and AtCg00070 and AtCg00080 and AtCg00220 and AtCg00270 and AtCg00300 and AtCg00550 and AtCg00560 and AtCg00570 and AtCg00580 and AtCg00690 and AtCg00700

739. photosystem II, EC 1.10.3.9
   2 H2O, water [chloroplast] + 4 H+, proton [chloroplast] + 4 Photon [chloroplast] + 2 Plastoquinone-9 [chloroplast] + 0.00847227 prot_G00024 [chloroplast] + 0.00585607 prot_G00137 [chloroplast] + 0.00852701 prot_G00232 [chloroplast] + 0.0043989 prot_G00284 [chloroplast] + 0.00411388 prot_G00503 [chloroplast] + 0.00354605 prot_G00579 [chloroplast] + 0.00334461 prot_G00816 [chloroplast] + 0.00747528 prot_G01199 [chloroplast] + 0.0106338 prot_G01365 [chloroplast] + 0.0118793 prot_G01589 [chloroplast] + 0.0033811 prot_G01664 [chloroplast] + 0.0170967 prot_G01673 [chloroplast] + 0.0266649 prot_G01698 [chloroplast] + 0.0144323 prot_P56761 [chloroplast] + 0.00342562 prot_P56779 [chloroplast] + 0.00150243 prot_P56781 [chloroplast] + 0.0025454 prot_P56782 [chloroplast] + 0.00239724 prot_P56790 [chloroplast] + 0.00163125 prot_P60129 [chloroplast] + 0.00139477 prot_P61839 [chloroplast] + 0.00161446 prot_P62095 [chloroplast] + 0.00152104 prot_P62100 [chloroplast] + 0.00138054 prot_P62109 [chloroplast] + 0.00172321 prot_P62113 [chloroplast] => O2, oxygen [chloroplast] + 4 H+, proton [thylakoidLumen] + 2 Plastoquinol-9 [chloroplast]
   Genes: ATTanz_1_CG10300 and ATTanz_1_CG10540 and ATTanz_1_CG11250 and ATTanz_1_CG11260 and ATTanz_1_1G15490 and ATTanz_1_1G42390 and ATTanz_1_1G59910 and ATTanz_1_1G70640 and ATTanz_1_2G14190 and ATTanz_1_2G29960 and ATTanz_1_3G30260 and ATTanz_1_4G14150 and ATTanz_1_5G66040 and AtCg00070 and AtCg00080 and AtCg00220 and AtCg00270 and AtCg00300 and AtCg00550 and AtCg00560 and AtCg00570 and AtCg00580 and AtCg00690 and AtCg00700

740. photosystem II, EC 1.10.3.9
   2 H2O, water [chloroplast] + 4 H+, proton [chloroplast] + 4 Photon [chloroplast] + 2 Plastoquinone-9 [chloroplast] + 0.00847227 prot_G00024 [chloroplast] + 0.00585607 prot_G00137 [chloroplast] + 0.00852701 prot_G00232 [chloroplast] + 0.0043989 prot_G00284 [chloroplast] + 0.00411388 prot_G00503 [chloroplast] + 0.00354605 prot_G00579 [chloroplast] + 0.00334461 prot_G00816 [chloroplast] + 0.00747528 prot_G01199 [chloroplast] + 0.0106338 prot_G01365 [chloroplast] + 0.0118793 prot_G01589 [chloroplast] + 0.0266649 prot_G01698 [chloroplast] + 0.0033811 prot_G01740 [chloroplast] + 0.0167511 prot_G01767 [chloroplast] + 0.0144323 prot_P56761 [chloroplast] + 0.00342562 prot_P56779 [chloroplast] + 0.00150243 prot_P56781 [chloroplast] + 0.0025454 prot_P56782 [chloroplast] + 0.00239724 prot_P56790 [chloroplast] + 0.00163125 prot_P60129 [chloroplast] + 0.00139477 prot_P61839 [chloroplast] + 0.00161446 prot_P62095 [chloroplast] + 0.00152104 prot_P62100 [chloroplast] + 0.00138054 prot_P62109 [chloroplast] + 0.00172321 prot_P62113 [chloroplast] => O2, oxygen [chloroplast] + 4 H+, proton [thylakoidLumen] + 2 Plastoquinol-9 [chloroplast]
   Genes: ATTanz_1_CG10300 and ATTanz_1_CG10540 and ATTanz_1_CG11160 and ATTanz_1_CG11350 and ATTanz_1_1G15490 and ATTanz_1_1G42390 and ATTanz_1_1G59910 and ATTanz_1_1G70640 and ATTanz_1_2G14190 and ATTanz_1_2G29960 and ATTanz_1_3G30260 and ATTanz_1_4G14150 and ATTanz_1_5G66040 and AtCg00070 and AtCg00080 and AtCg00220 and AtCg00270 and AtCg00300 and AtCg00550 and AtCg00560 and AtCg00570 and AtCg00580 and AtCg00690 and AtCg00700

741. photosystem II, EC 1.10.3.9
   2 H2O, water [chloroplast] + 4 H+, proton [chloroplast] + 4 Photon [chloroplast] + 2 Plastoquinone-9 [chloroplast] + 0.00847227 prot_G00024 [chloroplast] + 0.00585607 prot_G00137 [chloroplast] + 0.00852701 prot_G00232 [chloroplast] + 0.0043989 prot_G00284 [chloroplast] + 0.00411388 prot_G00503 [chloroplast] + 0.00354605 prot_G00579 [chloroplast] + 0.00334461 prot_G00816 [chloroplast] + 0.00747528 prot_G01199 [chloroplast] + 0.0106338 prot_G01365 [chloroplast] + 0.0118793 prot_G01589 [chloroplast] + 0.0266649 prot_G01698 [chloroplast] + 0.0170967 prot_G01717 [chloroplast] + 0.0033811 prot_G01765 [chloroplast] + 0.0144323 prot_P56761 [chloroplast] + 0.00342562 prot_P56779 [chloroplast] + 0.00150243 prot_P56781 [chloroplast] + 0.0025454 prot_P56782 [chloroplast] + 0.00239724 prot_P56790 [chloroplast] + 0.00163125 prot_P60129 [chloroplast] + 0.00139477 prot_P61839 [chloroplast] + 0.00161446 prot_P62095 [chloroplast] + 0.00152104 prot_P62100 [chloroplast] + 0.00138054 prot_P62109 [chloroplast] + 0.00172321 prot_P62113 [chloroplast] => O2, oxygen [chloroplast] + 4 H+, proton [thylakoidLumen] + 2 Plastoquinol-9 [chloroplast]
   Genes: ATTanz_1_CG10300 and ATTanz_1_CG10540 and ATTanz_1_CG11150 and ATTanz_1_CG11360 and ATTanz_1_1G15490 and ATTanz_1_1G42390 and ATTanz_1_1G59910 and ATTanz_1_1G70640 and ATTanz_1_2G14190 and ATTanz_1_2G29960 and ATTanz_1_3G30260 and ATTanz_1_4G14150 and ATTanz_1_5G66040 and AtCg00070 and AtCg00080 and AtCg00220 and AtCg00270 and AtCg00300 and AtCg00550 and AtCg00560 and AtCg00570 and AtCg00580 and AtCg00690 and AtCg00700

742. photosystem II, EC 1.10.3.9
   2 H2O, water [chloroplast] + 4 H+, proton [chloroplast] + 4 Photon [chloroplast] + 2 Plastoquinone-9 [chloroplast] + 0.00847227 prot_G00024 [chloroplast] + 0.00585607 prot_G00137 [chloroplast] + 0.00852701 prot_G00232 [chloroplast] + 0.0043989 prot_G00284 [chloroplast] + 0.00411388 prot_G00503 [chloroplast] + 0.00354605 prot_G00579 [chloroplast] + 0.00334461 prot_G00816 [chloroplast] + 0.00747528 prot_G01199 [chloroplast] + 0.0106338 prot_G01365 [chloroplast] + 0.0118793 prot_G01575 [chloroplast] + 0.0170967 prot_G01731 [chloroplast] + 0.0033811 prot_G01765 [chloroplast] + 0.014829 prot_G01779 [chloroplast] + 0.0144323 prot_P56761 [chloroplast] + 0.00342562 prot_P56779 [chloroplast] + 0.00150243 prot_P56781 [chloroplast] + 0.0025454 prot_P56782 [chloroplast] + 0.00239724 prot_P56790 [chloroplast] + 0.00163125 prot_P60129 [chloroplast] + 0.00139477 prot_P61839 [chloroplast] + 0.00161446 prot_P62095 [chloroplast] + 0.00152104 prot_P62100 [chloroplast] + 0.00138054 prot_P62109 [chloroplast] + 0.00172321 prot_P62113 [chloroplast] => O2, oxygen [chloroplast] + 4 H+, proton [thylakoidLumen] + 2 Plastoquinol-9 [chloroplast]
   Genes: ATTanz_1_CG10110 and ATTanz_1_CG10430 and ATTanz_1_CG11360 and ATTanz_1_CG11450 and ATTanz_1_1G15490 and ATTanz_1_1G42390 and ATTanz_1_1G59910 and ATTanz_1_1G70640 and ATTanz_1_2G14190 and ATTanz_1_2G29960 and ATTanz_1_3G30260 and ATTanz_1_4G14150 and ATTanz_1_5G66040 and AtCg00070 and AtCg00080 and AtCg00220 and AtCg00270 and AtCg00300 and AtCg00550 and AtCg00560 and AtCg00570 and AtCg00580 and AtCg00690 and AtCg00700

743. photosystem II, EC 1.10.3.9
   2 H2O, water [chloroplast] + 4 H+, proton [chloroplast] + 4 Photon [chloroplast] + 2 Plastoquinone-9 [chloroplast] + 0.00847227 prot_G00024 [chloroplast] + 0.00585607 prot_G00137 [chloroplast] + 0.00852701 prot_G00232 [chloroplast] + 0.0043989 prot_G00284 [chloroplast] + 0.00411388 prot_G00503 [chloroplast] + 0.00354605 prot_G00579 [chloroplast] + 0.00334461 prot_G00816 [chloroplast] + 0.00747528 prot_G01199 [chloroplast] + 0.0106338 prot_G01365 [chloroplast] + 0.0118793 prot_G01575 [chloroplast] + 0.0033811 prot_G01722 [chloroplast] + 0.0167511 prot_G01767 [chloroplast] + 0.014829 prot_G01779 [chloroplast] + 0.0144323 prot_P56761 [chloroplast] + 0.00342562 prot_P56779 [chloroplast] + 0.00150243 prot_P56781 [chloroplast] + 0.0025454 prot_P56782 [chloroplast] + 0.00239724 prot_P56790 [chloroplast] + 0.00163125 prot_P60129 [chloroplast] + 0.00139477 prot_P61839 [chloroplast] + 0.00161446 prot_P62095 [chloroplast] + 0.00152104 prot_P62100 [chloroplast] + 0.00138054 prot_P62109 [chloroplast] + 0.00172321 prot_P62113 [chloroplast] => O2, oxygen [chloroplast] + 4 H+, proton [thylakoidLumen] + 2 Plastoquinol-9 [chloroplast]
   Genes: ATTanz_1_CG10110 and ATTanz_1_CG10430 and ATTanz_1_CG11350 and ATTanz_1_CG11460 and ATTanz_1_1G15490 and ATTanz_1_1G42390 and ATTanz_1_1G59910 and ATTanz_1_1G70640 and ATTanz_1_2G14190 and ATTanz_1_2G29960 and ATTanz_1_3G30260 and ATTanz_1_4G14150 and ATTanz_1_5G66040 and AtCg00070 and AtCg00080 and AtCg00220 and AtCg00270 and AtCg00300 and AtCg00550 and AtCg00560 and AtCg00570 and AtCg00580 and AtCg00690 and AtCg00700

744. photosystem II, EC 1.10.3.9
   2 H2O, water [chloroplast] + 4 H+, proton [chloroplast] + 4 Photon [chloroplast] + 2 Plastoquinone-9 [chloroplast] + 0.00847227 prot_G00024 [chloroplast] + 0.00585607 prot_G00137 [chloroplast] + 0.00852701 prot_G00232 [chloroplast] + 0.0043989 prot_G00284 [chloroplast] + 0.00411388 prot_G00503 [chloroplast] + 0.00354605 prot_G00579 [chloroplast] + 0.00334461 prot_G00816 [chloroplast] + 0.00747528 prot_G01199 [chloroplast] + 0.0106338 prot_G01365 [chloroplast] + 0.0033811 prot_G01684 [chloroplast] + 0.0266649 prot_G01696 [chloroplast] + 0.0170967 prot_G01717 [chloroplast] + 0.0118793 prot_G01726 [chloroplast] + 0.0144323 prot_P56761 [chloroplast] + 0.00342562 prot_P56779 [chloroplast] + 0.00150243 prot_P56781 [chloroplast] + 0.0025454 prot_P56782 [chloroplast] + 0.00239724 prot_P56790 [chloroplast] + 0.00163125 prot_P60129 [chloroplast] + 0.00139477 prot_P61839 [chloroplast] + 0.00161446 prot_P62095 [chloroplast] + 0.00152104 prot_P62100 [chloroplast] + 0.00138054 prot_P62109 [chloroplast] + 0.00172321 prot_P62113 [chloroplast] => O2, oxygen [chloroplast] + 4 H+, proton [thylakoidLumen] + 2 Plastoquinol-9 [chloroplast]
   Genes: ATTanz_1_CG10040 and ATTanz_1_CG10590 and ATTanz_1_CG11150 and ATTanz_1_CG11570 and ATTanz_1_1G15490 and ATTanz_1_1G42390 and ATTanz_1_1G59910 and ATTanz_1_1G70640 and ATTanz_1_2G14190 and ATTanz_1_2G29960 and ATTanz_1_3G30260 and ATTanz_1_4G14150 and ATTanz_1_5G66040 and AtCg00070 and AtCg00080 and AtCg00220 and AtCg00270 and AtCg00300 and AtCg00550 and AtCg00560 and AtCg00570 and AtCg00580 and AtCg00690 and AtCg00700

745. photosystem II, EC 1.10.3.9
   2 H2O, water [chloroplast] + 4 H+, proton [chloroplast] + 4 Photon [chloroplast] + 2 Plastoquinone-9 [chloroplast] + 0.00847227 prot_G00024 [chloroplast] + 0.00585607 prot_G00137 [chloroplast] + 0.00852701 prot_G00232 [chloroplast] + 0.0043989 prot_G00284 [chloroplast] + 0.00411388 prot_G00503 [chloroplast] + 0.00354605 prot_G00579 [chloroplast] + 0.00334461 prot_G00816 [chloroplast] + 0.00747528 prot_G01199 [chloroplast] + 0.0106338 prot_G01365 [chloroplast] + 0.0266649 prot_G01619 [chloroplast] + 0.0118793 prot_G01726 [chloroplast] + 0.0170967 prot_G01731 [chloroplast] + 0.0033811 prot_G01765 [chloroplast] + 0.0144323 prot_P56761 [chloroplast] + 0.00342562 prot_P56779 [chloroplast] + 0.00150243 prot_P56781 [chloroplast] + 0.0025454 prot_P56782 [chloroplast] + 0.00239724 prot_P56790 [chloroplast] + 0.00163125 prot_P60129 [chloroplast] + 0.00139477 prot_P61839 [chloroplast] + 0.00161446 prot_P62095 [chloroplast] + 0.00152104 prot_P62100 [chloroplast] + 0.00138054 prot_P62109 [chloroplast] + 0.00172321 prot_P62113 [chloroplast] => O2, oxygen [chloroplast] + 4 H+, proton [thylakoidLumen] + 2 Plastoquinol-9 [chloroplast]
   Genes: ATTanz_1_CG10040 and ATTanz_1_CG10500 and ATTanz_1_CG11360 and ATTanz_1_CG11450 and ATTanz_1_1G15490 and ATTanz_1_1G42390 and ATTanz_1_1G59910 and ATTanz_1_1G70640 and ATTanz_1_2G14190 and ATTanz_1_2G29960 and ATTanz_1_3G30260 and ATTanz_1_4G14150 and ATTanz_1_5G66040 and AtCg00070 and AtCg00080 and AtCg00220 and AtCg00270 and AtCg00300 and AtCg00550 and AtCg00560 and AtCg00570 and AtCg00580 and AtCg00690 and AtCg00700

746. photosystem II, EC 1.10.3.9
   2 H2O, water [chloroplast] + 4 H+, proton [chloroplast] + 4 Photon [chloroplast] + 2 Plastoquinone-9 [chloroplast] + 0.00847227 prot_G00024 [chloroplast] + 0.00585607 prot_G00137 [chloroplast] + 0.00852701 prot_G00232 [chloroplast] + 0.0043989 prot_G00284 [chloroplast] + 0.00411388 prot_G00503 [chloroplast] + 0.00354605 prot_G00579 [chloroplast] + 0.00334461 prot_G00816 [chloroplast] + 0.00721216 prot_G01079 [chloroplast] + 0.0106338 prot_G01365 [chloroplast] + 0.0266649 prot_G01619 [chloroplast] + 0.0170967 prot_G01639 [chloroplast] + 0.0033811 prot_G01740 [chloroplast] + 0.0118793 prot_G01761 [chloroplast] + 0.0144323 prot_P56761 [chloroplast] + 0.00342562 prot_P56779 [chloroplast] + 0.00150243 prot_P56781 [chloroplast] + 0.0025454 prot_P56782 [chloroplast] + 0.00239724 prot_P56790 [chloroplast] + 0.00163125 prot_P60129 [chloroplast] + 0.00139477 prot_P61839 [chloroplast] + 0.00161446 prot_P62095 [chloroplast] + 0.00152104 prot_P62100 [chloroplast] + 0.00138054 prot_P62109 [chloroplast] + 0.00172321 prot_P62113 [chloroplast] => O2, oxygen [chloroplast] + 4 H+, proton [thylakoidLumen] + 2 Plastoquinol-9 [chloroplast]
   Genes: ATTanz_1_CG10500 and ATTanz_1_CG10930 and ATTanz_1_CG11160 and ATTanz_1_CG12230 and ATTanz_1_1G15490 and ATTanz_1_1G42390 and ATTanz_1_1G59910 and ATTanz_1_1G70640 and ATTanz_1_2G14190 and ATTanz_1_2G29960 and ATTanz_1_3G30260 and ATTanz_1_4G28350 and ATTanz_1_5G66040 and AtCg00070 and AtCg00080 and AtCg00220 and AtCg00270 and AtCg00300 and AtCg00550 and AtCg00560 and AtCg00570 and AtCg00580 and AtCg00690 and AtCg00700

747. photosystem II, EC 1.10.3.9
   2 H2O, water [chloroplast] + 4 H+, proton [chloroplast] + 4 Photon [chloroplast] + 2 Plastoquinone-9 [chloroplast] + 0.00847227 prot_G00024 [chloroplast] + 0.00585607 prot_G00137 [chloroplast] + 0.00852701 prot_G00232 [chloroplast] + 0.0043989 prot_G00284 [chloroplast] + 0.00411388 prot_G00503 [chloroplast] + 0.00354605 prot_G00579 [chloroplast] + 0.00334461 prot_G00816 [chloroplast] + 0.00747528 prot_G01199 [chloroplast] + 0.0106338 prot_G01365 [chloroplast] + 0.0266649 prot_G01619 [chloroplast] + 0.0033811 prot_G01722 [chloroplast] + 0.0118793 prot_G01726 [chloroplast] + 0.0167511 prot_G01767 [chloroplast] + 0.0144323 prot_P56761 [chloroplast] + 0.00342562 prot_P56779 [chloroplast] + 0.00150243 prot_P56781 [chloroplast] + 0.0025454 prot_P56782 [chloroplast] + 0.00239724 prot_P56790 [chloroplast] + 0.00163125 prot_P60129 [chloroplast] + 0.00139477 prot_P61839 [chloroplast] + 0.00161446 prot_P62095 [chloroplast] + 0.00152104 prot_P62100 [chloroplast] + 0.00138054 prot_P62109 [chloroplast] + 0.00172321 prot_P62113 [chloroplast] => O2, oxygen [chloroplast] + 4 H+, proton [thylakoidLumen] + 2 Plastoquinol-9 [chloroplast]
   Genes: ATTanz_1_CG10040 and ATTanz_1_CG10500 and ATTanz_1_CG11350 and ATTanz_1_CG11460 and ATTanz_1_1G15490 and ATTanz_1_1G42390 and ATTanz_1_1G59910 and ATTanz_1_1G70640 and ATTanz_1_2G14190 and ATTanz_1_2G29960 and ATTanz_1_3G30260 and ATTanz_1_4G14150 and ATTanz_1_5G66040 and AtCg00070 and AtCg00080 and AtCg00220 and AtCg00270 and AtCg00300 and AtCg00550 and AtCg00560 and AtCg00570 and AtCg00580 and AtCg00690 and AtCg00700